One subsystem of Path2Models BMID000000141774, a genome-scale metabolic model of Polaromonas sp. (strain JS666 / ATCC BAA-500): 3 reactions and 5 genes.
The model assigns no subsystems; reactions are grouped by the KEGG pathway of their KEGG reaction, so a group may be only a fragment of its pathway. Arrows are two-way because the pipeline did not curate directions.

1. 13-HODE:NAD+ oxidoreductase
   H(+) + NADH(2-) + 13-KODE <=> NAD(+) + 13(S)-HODE  (intracellular)
   Genes: Bpro_2526 or Bpro_4700

2. Linoleoyl-CoA,hydrogen-donor:oxygen oxidoreductase, EC 1.14.19.-, 1.14.19.3
   2 H2O + gamma-linolenate + an oxidized electron acceptor <=> AH2 + linoleate + dioxygen  (intracellular)
   Genes: MetaCyc_GHI4_4523_MONOMER or MetaCyc_GHI4_5011_MONOMER

3. Phosphatidylcholine 2-acylhydrolase, EC 3.1.1.4
   linoleate + 1-acylglycerophosphocholine <=> a 1,2-diacyl-sn-glycero-3-phosphocholine + H2O  (intracellular)
   Genes: Bpro_4284

Genes: Bpro_2526, Bpro_4700, Bpro_4284, MetaCyc_GHI4_4523_MONOMER, MetaCyc_GHI4_5011_MONOMER

Subsystem: Linoleic acid metabolism